Glycosphingolipid biosynthesis - ganglio series in Porphyromonas gingivalis (strain TDC60)
Subsystem of Path2Models BMID000000140680, a genome-scale metabolic model of Porphyromonas gingivalis (strain TDC60). It holds 2 reactions and 1 gene.
The model assigns no subsystems; reactions are grouped by the KEGG pathway of their KEGG reaction, so a group may be only a fragment of its pathway. Arrows are two-way because the pipeline did not curate directions.

- H(+) + UDP + beta-D-GalNAc-(1->4)-[alpha-Neu5Ac-(2->3)]-beta-D-Gal-(1->4)-beta-D-Glc-(1<->1')-Cer ⇌ UDP-N-acetyl-alpha-D-galactosamine + alpha-N-acetylneuraminyl-(2->3)-alpha-D-galactosyl-(1->4)-beta-D-glucosyl-(1<->1)-ceramide in the intracellular. (N-Acetylneuraminyl)-galactosylglucosylceramide N-acetylgalactosaminyltransferase (EC 2.4.1.165, 2.4.1.92), encoded by PGTDC60_0040. KEGG R04584, R04615.
- H2O + beta-D-GalNAc-(1->4)-[alpha-Neu5Ac-(2->3)]-beta-D-Gal-(1->4)-beta-D-Glc-(1<->1')-Cer ⇌ N-acetyl-D-galactosamine + alpha-N-acetylneuraminyl-(2->3)-alpha-D-galactosyl-(1->4)-beta-D-glucosyl-(1<->1)-ceramide in the intracellular. N-Acetyl-D-galactosaminyl-(N-acetylneuraminyl)-D-galactosyl-D- glucosylceramide N-acetylhexosaminohydrolase (EC 3.2.1.52), encoded by PGTDC60_0040. KEGG R04586, R06004.